Histidine metabolism in Acinetobacter baumannii WC A 694
Subsystem of AGORA2 Acinetobacter baumannii WC A 694, a genome-scale metabolic model of Acinetobacter baumannii WC A 694, version 2.01. It holds 17 reactions and 20 genes.

1. ATP phosphoribosyltransferase, EC 2.4.2.17
   ATP + 5-Phospho-alpha-D-ribose 1-diphosphate -> Diphosphate + 1-(5-Phosphoribosyl)-ATP  (cytosol)
   Genes: 903925.3.2215_2.peg

2. phosphoribosyl-ATP pyrophosphatase, EC 3.6.1.31
   H2O + 1-(5-Phosphoribosyl)-ATP -> H+ + Diphosphate + 1-(5-Phosphoribosyl)-AMP  (cytosol)
   Genes: 903925.3.3657_5_4.peg

3. phosphoribosyl-AMP cyclohydrolase, EC 3.5.4.19
   H2O + 1-(5-Phosphoribosyl)-AMP -> 1-(5-Phosphoribosyl)-5-[(5-phosphoribosylamino)methylideneamino]imidazole-4-carboxamide  (cytosol)
   Genes: 903925.3.3657_5_4.peg

4. 1-(5-phosphoribosyl)-5-[(5-phosphoribosylamino)methylideneamino)imidazole-4-carboxamide isomerase, EC 5.3.1.16
   1-(5-Phosphoribosyl)-5-[(5-phosphoribosylamino)methylideneamino]imidazole-4-carboxamide <-> 5-[(5-phospho-1-deoxyribulos-1-ylamino)methylideneamino]-1-(5-phosphoribosyl)imidazole-4-carboxamide  (cytosol)
   Genes: 903925.3.1373_6.peg

5. Imidazole-glycerol-3-phosphate synthase, EC 2.4.2.-
   L-glutamine + 5-[(5-phospho-1-deoxyribulos-1-ylamino)methylideneamino]-1-(5-phosphoribosyl)imidazole-4-carboxamide -> 5-Amino-1-(5-Phospho-D-ribosyl)imidazole-4-carboxamide + D-erythro-1-(Imidazol-4-yl)glycerol 3-phosphate + L-glutamate + H+  (cytosol)
   Genes: 903925.3.1370_7.peg

6. imidazoleglycerol-phosphate dehydratase, EC 4.2.1.19
   D-erythro-1-(Imidazol-4-yl)glycerol 3-phosphate -> H2O + 3-(Imidazol-4-yl)-2-oxopropyl phosphate  (cytosol)
   Genes: 903925.3.1369_8.peg

7. Histidinol-phosphate aminotransferase (EC 2.6.1.9)
   2-Oxoglutarate + L-Histidinol phosphate <-> L-glutamate + 3-(Imidazol-4-yl)-2-oxopropyl phosphate  (cytosol)
   Genes: 903925.3.2091_9.peg

8. histidinol-phosphatase, EC 3.1.3.15
   H2O + L-Histidinol phosphate -> L-Histidinol + phosphate  (cytosol)

9. histidinol dehydrogenase, EC 1.1.1.23
   H2O + L-Histidinol + 2 NAD+ -> 3 H+ + L-histidine + 2 NADH  (cytosol)
   Genes: 903925.3.2090_15.peg

10. Histidase, EC 4.3.1.3
   L-histidine -> Ammonium + Urocanate  (cytosol)
   Genes: ACINWCA694_RS12420

11. Urocanase, EC 4.2.1.49
   H2O + Urocanate -> 4-Imidazolone-5-propanoate  (cytosol)
   Genes: ACINWCA694_RS12425

12. Imidazolonepropionase, EC 3.5.2.7
   4-Imidazolone-5-propanoate + H2O -> N-Formimidoyl-L-glutamate + H+  (cytosol)
   Genes: ACINWCA694_RS12410

13. formimidoylglutamase, EC 3.5.3.8
   N-Formimidoyl-L-glutamate + H2O + H+ -> Formamide + L-glutamate  (cytosol)
   Genes: ACINWCA694_RS12405

14. L-histidinol:NAD+ oxidoreductase
   L-Histidinol + NAD+ <-> H+ + L-Histidinal + NADH  (cytosol)
   Genes: ACINWCA694_RS15115

15. L-histidinal:NAD+ oxidoreductase
   H2O + L-Histidinal + NAD+ -> 2 H+ + L-histidine + NADH  (cytosol)
   Genes: ACINWCA694_RS15115

16. Imidazole Acetaldeyde Dehydrogenase, EC 1.2.1.3
   H2O + imidazole-4-acetaldehyde + NAD+ -> 2 H+ + imidazol-4-ylacetate + NADH  (cytosol)
   Genes: ACINWCA694_RS20230 or ACINWCA694_RS13565 or ACINWCA694_RS21590 or ACINWCA694_RS19150 or ACINWCA694_RS17090 or ACINWCA694_RS15510

17. iad[c] amidohydrolase, EC 3.5.1.4
   H2O + Indole-3-acetamide -> indole-3-acetate + Ammonium  (cytosol)
   Genes: ACINWCA694_RS08465 or ACINWCA694_RS08265